One subsystem of AGORA2 Staphylococcus aureus M0946, a genome-scale metabolic model of Staphylococcus aureus M0946, version 2.01: 9 reactions and 14 genes.

reaction | equation | compartment | EC | gene rule | PMID
Acetyl Coenzyme A C-Acetyltransferase | 2 Acetyl-CoA <=> Acetoacetyl-CoA + CoA | cytosol | 2.3.1.9 | (WUK_RS05350 or WUK_RS17850 or WUK_RS05930) or (WUK_RS05350 or WUK_RS17850) | -
anthranilate synthase | chorismate + L-glutamine => anthranilate + L-glutamate + H+ + Pyruvate | cytosol | 4.1.3.27 | 1169255.3.1934_2.peg or 1169255.3.1935_1.peg | -
anthranilate phosphoribosyltransferase | anthranilate + 5-Phospho-alpha-D-ribose 1-diphosphate => Diphosphate + N-(5-Phospho-D-ribosyl)anthranilate | cytosol | 2.4.2.18 | 1169255.3.1933_5.peg | -
phosphoribosylanthranilate isomerase | N-(5-Phospho-D-ribosyl)anthranilate <=> 1-(2-Carboxyphenylamino)-1-deoxy-D-ribulose 5-phosphate | cytosol | 5.3.1.24 | 1169255.3.1931_6.peg | -
indole-3-glycerol-phosphate synthase | 1-(2-Carboxyphenylamino)-1-deoxy-D-ribulose 5-phosphate + H+ => C-(3-Indolyl)-glycerol 3-phosphate + CO2 + H2O | cytosol | 4.1.1.48 | 1169255.3.1932_9.peg | -
tryptophan synthase (indoleglycerol phosphate) | C-(3-Indolyl)-glycerol 3-phosphate + L-serine => Glyceraldehyde 3-phosphate + H2O + L-tryptophan | cytosol | 4.2.1.20 | 1169255.3.1929_10.peg or 1169255.3.1930_11.peg | -
(1S,2R)-1-C-(indol-3-yl)glycerol 3-phosphate | C-(3-Indolyl)-glycerol 3-phosphate <=> Glyceraldehyde 3-phosphate + Indole | cytosol | 4.2.1.20 | WUK_RS14050 and WUK_RS14045 | -
tryptophan synthase (indole) | Indole + L-serine => H2O + L-tryptophan | cytosol | 4.2.1.122, 4.2.1.20 | WUK_RS14050 and WUK_RS14045 | -
anthranilate synthase 2 | chorismate + Ammonium => anthranilate + H2O + H+ + Pyruvate | cytosol | 4.1.3.27 | WUK_RS14065 and WUK_RS14070 | -

Genes: WUK_RS05350, WUK_RS17850, WUK_RS05930, 1169255.3.1933_5.peg, 1169255.3.1934_2.peg, 1169255.3.1935_1.peg, WUK_RS14065, WUK_RS14070, 1169255.3.1932_9.peg, 1169255.3.1931_6.peg, 1169255.3.1929_10.peg, 1169255.3.1930_11.peg, WUK_RS14050, WUK_RS14045

Subsystem: Tryptophan metabolism